83554.74 (emmamglass/PATHGENN): Phenylalanine, tyrosine and tryptophan biosynthesis
Organism: Chlamydia psittaci
12 reactions and 10 genes.
The model file names no subsystems; reactions are grouped by the subsystem or pathway that their identifiers have in BiGG, VMH, KEGG or MetaCyc, so a group may be only a fragment of its pathway.
The model names genes by KEGG entries, such as mdv:C5Q96_00430. These are probably homologs, not this organism's own genes.

1. L-arogenate:2-oxoglutarate aminotransferase (rxn37694_c), EC 2.6.1.57, 2.6.1.78
   Oxaloacetate + Pretyrosine ⇌ L-Aspartate + Prephenate  (cytosol)
   Genes: mdv:C5Q96_00430

2. Prephenate Dehydratase (rxn33346_c), EC 4.2.1.51, 4.2.1.91
   H+ + Prephenate → H2O + CO2 + Phenylpyruvate  (cytosol)
   Genes: pap:PSPA7_1651

3. ATP:shikimate 3-phosphotransferase (rxn38710_c), EC 2.7.1.71
   Shikimate + ATP ⇌ 3-phosphoshikimate + ADP + H+  (cytosol)
   Genes: chb:G5O_0759

4. 3-Phosphoshikimate 1-Carboxyvinyltransferase (rxn33166_c), EC 2.5.1.19
   Phosphoenolpyruvate + 3-phosphoshikimate → Phosphate + 5-O--1-Carboxyvinyl-3-phosphoshikimate  (cytosol)
   Genes: chb:G5O_0758

5. Chorismate Synthase (rxn32460_c), EC 4.2.3.5
   5-O--1-Carboxyvinyl-3-phosphoshikimate → Chorismate + Phosphate  (cytosol)
   Genes: chp:CPSIT_0769

6. Chorismate pyruvatemutase (rxn01256_c), EC 5.4.99.5
   Chorismate → Prephenate  (cytosol)

7. ANPRT (rxn38274_c), EC 2.4.2.18
   Anthranilate + PRPP → N-5-phosphoribosyl-anthranilate + PPi + H+  (cytosol)
   Genes: daa:AKL17_1428

8. Shikimate 5-Dehydrogenase (rxn27110_c), EC 1.1.1.25, 1.1.1.282
   NADP + Shikimate ⇌ 3-Dehydroshikimate + NADPH + H+  (cytosol)
   Genes: ptp:RCA23_c30470 or chp:CPSIT_0771

9. 3-DEHYDROQUINATE-DEHYDRATASE-RXN (rxn30580_c), EC 4.2.1.10
   5-Dehydroquinate ⇌ H2O + 3-Dehydroshikimate  (cytosol)
   Genes: chp:CPSIT_0771

10. L-Arogenate hydro-lyase (decarboxylating) (rxn19253_c), EC 4.2.1.51, 4.2.1.91
   H+ + Pretyrosine → H2O + CO2 + L-Phenylalanine  (cytosol)
   Genes: pap:PSPA7_1651

11. Dahpsyn-Rxn.N (rxn38069_c), EC 2.5.1.54, 4.1.2.15
   H2O + Phosphoenolpyruvate + D-Erythrose4-phosphate → DAHP + Phosphate  (cytosol)
   Genes: chp:CPSIT_0286

12. 3-Dehydroquinate-Synthase-Rxn.D (rxn32559_c), EC 4.2.3.4
   DAHP → Phosphate + 5-Dehydroquinate  (cytosol)
   Genes: chp:CPSIT_0770

Genes: mdv:C5Q96_00430, chb:G5O_0759, daa:AKL17_1428, ptp:RCA23_c30470, chp:CPSIT_0771, chp:CPSIT_0769, pap:PSPA7_1651, chp:CPSIT_0286, chp:CPSIT_0770, chb:G5O_0758